EMBL GEMs Actinomyces gerencseriae DSM 6844: Oxidative Phosphorylation
Organism: Actinomyces gerencseriae DSM 6844
12 reactions and 15 genes.
The model file names no subsystems; reactions are grouped by the subsystem or pathway that their identifiers have in BiGG, VMH, KEGG or MetaCyc, so a group may be only a fragment of its pathway.

reaction | equation | compartment | EC | gene rule | PMID
Cytochrome oxidase bd (ubiquinol-8: 2 protons) | 2 H+ [cytosol] + 0.5 O2 [cytosol] + Ubiquinol-8 [cytosol] -> H2O [cytosol] + Ubiquinone-8 [cytosol] + 2 H+ [extracellular space] | several | - | WP_026406902.1 and WP_026406903.1 and WP_026406904.1 and WP_084436305.1 | -
L-Lactate dehydrogenase (ubiquinone) | L-Lactate + Ubiquinone-8 -> Pyruvate + Ubiquinol-8 | cytosol | 1.1.2.3 | WP_026407445.1 | -
NADPH Quinone Reductase (Ubiquinone-8) | H+ + NADPH + Ubiquinone-8 -> NADP+ + Ubiquinol-8 | cytosol | - | WP_026407621.1 | -
NAD transhydrogenase | NAD+ + NADPH -> NADH + NADP+ | cytosol | 1.6.1.3 | WP_026406646.1 and WP_026406647.1 | -
Nitrate reductase (Ubiquinol-8) | 2 H+ [cytosol] + Nitrate [cytosol] + Ubiquinol-8 [cytosol] -> H2O [cytosol] + Nitrite [cytosol] + Ubiquinone-8 [cytosol] + 2 H+ [extracellular space] | several | - | WP_026407901.1 and WP_026407902.1 and WP_026407903.1 and WP_051268907.1 | -
QRr | H+ + NADPH + Ubiquinone -> NADP+ + Ubiquinol | cytosol | - | WP_026407245.1 | -
NAD(P) transhydrogenase | NADH [cytosol] + NADP+ [cytosol] + 2 H+ [extracellular space] -> 2 H+ [cytosol] + NAD+ [cytosol] + NADPH [cytosol] | several | 1.6.1.1 | WP_026406646.1 and WP_026406647.1 | -
NAD(P) transhydrogenase (periplasm) | NADH [cytosol] + NADP+ [cytosol] + 2 H+ [periplasm] -> 2 H+ [cytosol] + NAD+ [cytosol] + NADPH [cytosol] | several | 1.6.1.1 | WP_026406646.1 and WP_026406647.1 | -
Thioredoxin reductase (NADPH) | H+ + NADPH + Oxidized thioredoxin -> NADP+ + Reduced thioredoxin | cytosol | 1.8.1.9 | WP_026408220.1 or WP_026408533.1 | -
Thiosulfate Dehydrogenase ubiquinone 8  periplasm | Ubiquinol-8 [cytosol] + 2 H+ [periplasm] + Thiosulfate [periplasm] -> 2 H+ [cytosol] + Ubiquinone-8 [cytosol] + Hydrogen sulfide [periplasm] + Sulfite [periplasm] | several | - | - | -
L-Lactate dehydrogenase (menaquinone) | L-Lactate + Menaquinone 8 -> Menaquinol 8 + Pyruvate | cytosol | 1.1.2.3 | WP_026407445.1 | -
Nitrate reductase (Menaquinol-8) | 2 H+ [cytosol] + Menaquinol 8 [cytosol] + Nitrate [cytosol] -> H2O [cytosol] + Menaquinone 8 [cytosol] + Nitrite [cytosol] + 2 H+ [extracellular space] | several | - | WP_026407901.1 and WP_026407902.1 and WP_026407903.1 and WP_051268907.1 | -

Genes: WP_026406902.1, WP_026406903.1, WP_026406904.1, WP_084436305.1, WP_026407445.1, WP_026407621.1, WP_026406646.1, WP_026406647.1, WP_026407901.1, WP_026407902.1, WP_026407903.1, WP_051268907.1, WP_026407245.1, WP_026408220.1, WP_026408533.1